anaerobic energy metabolism (invertebrates, cytosol) in an organism or community that the file does not name
Subsystem of filtered-Reactions.tbl (DriesClose/Validation-PaRMMoSaHN), a genome-scale metabolic model of an organism or community that the file does not name. It holds 17 reactions and 5 genes.

1. ATP:pyruvate 2-O-phosphotransferase (rxn00148_c0), EC 2.7.1.40
   H+ + ADP + Phosphoenolpyruvate → Pyruvate + ATP  (cytosol)
   Genes: MAHDIM_07585
   KEGG R00200; MetaNetX MNXR103371

2. L-Alanine:2-oxoglutarate aminotransferase (rxn00191_c0), EC 2.6.1.2
   2-Oxoglutarate + L-Alanine ⇌ Pyruvate + L-Glutamate  (cytosol)
   Genes: MAHDIM_01400
   KEGG R00258; MetaNetX MNXR95698

3. L-Aspartate:2-oxoglutarate aminotransferase (rxn00260_c0), EC 2.6.1.1
   2-Oxoglutarate + L-Aspartate ⇌ L-Glutamate + Oxaloacetate  (cytosol)
   Genes: MAHDIM_00625 or MAHDIM_01400 or MAHDIM_10410
   KEGG R00355; MetaNetX MNXR96079

4. L-Phenylalanine:2-oxoglutarate aminotransferase (rxn00493_c0), EC 2.6.1.1, 2.6.1.57, 2.6.1.27
   2-Oxoglutarate + L-Phenylalanine ⇌ L-Glutamate + Phenylpyruvate  (cytosol)
   Genes: MAHDIM_00625 or MAHDIM_01400 or MAHDIM_10410
   MetaNetX MNXR102631

5. L-Tyrosine:2-oxoglutarate aminotransferase (rxn00527_c0), EC 2.6.1.1
   2-Oxoglutarate + L-Tyrosine ⇌ L-Glutamate + p-hydroxyphenylpyruvate  (cytosol)
   Genes: MAHDIM_00625 or MAHDIM_01400 or MAHDIM_10410
   KEGG R00734; MetaNetX MNXR105000

6. L-Cysteine:2-oxoglutarate aminotransferase (rxn00647_c0), EC 2.6.1.1
   2-Oxoglutarate + L-Cysteine ⇌ L-Glutamate + Mercaptopyruvate  (cytosol)
   Genes: MAHDIM_00625 or MAHDIM_01400 or MAHDIM_10410
   KEGG R00895, R00896; MetaNetX MNXR96990

7. L-Cysteate:2-oxoglutarate aminotransferase (rxn01757_c0), EC 2.6.1.1
   2-Oxoglutarate + L-Cysteate ⇌ L-Glutamate + 3-Sulfopyruvate  (cytosol)
   Genes: MAHDIM_00625 or MAHDIM_01400 or MAHDIM_10410
   KEGG R02433; MetaNetX MNXR95161

8. 3-Sulfino-L-alanine:2-oxoglutarate aminotransferase (rxn01906_c0), EC 2.6.1.1
   2-Oxoglutarate + 3-Sulfinoalanine ⇌ L-Glutamate + 3-Sulfinopyruvate  (cytosol)
   Genes: MAHDIM_00625 or MAHDIM_01400 or MAHDIM_10410
   KEGG R02619; MetaNetX MNXR107620

9. L-erythro-4-Hydroxyglutamate:2-oxoglutarate aminotransferase (rxn15507_c0), EC 2.6.1.1
   2-Oxoglutarate + (2S,4R)-2-amino-4-hydroxypentanedioate ⇌ L-Glutamate + (2R)-2-hydroxy-4-oxopentanedioate  (cytosol)
   Genes: MAHDIM_00625 or MAHDIM_01400 or MAHDIM_10410

10. alanine racemase (rxn00283_c0), EC 5.1.1.10, 5.1.1.1
   L-Alanine ⇌ D-Alanine  (cytosol)
   Genes: MAHDIM_04945
   KEGG R00401; MetaNetX MNXR95693

11. GTP:pyruvate 2-O-phosphotransferase (rxn00304_c0), EC 2.7.1.40
   H+ + Phosphoenolpyruvate + GDP → Pyruvate + GTP  (cytosol)
   Genes: MAHDIM_07585
   KEGG R00430; MetaNetX MNXR100460

12. CTP:pyruvate 2-O-phosphotransferase (rxn00411_c0), EC 2.7.1.40
   H+ + Phosphoenolpyruvate + CDP → Pyruvate + CTP  (cytosol)
   Genes: MAHDIM_07585
   KEGG R00572; MetaNetX MNXR103373

13. UTP:pyruvate 2-O-phosphotransferase (rxn00460_c0), EC 2.7.1.40
   H+ + UDP + Phosphoenolpyruvate → Pyruvate + UTP  (cytosol)
   Genes: MAHDIM_07585
   KEGG R00659; MetaNetX MNXR103372

14. ITP:pyruvate 2-O-phosphotransferase (rxn00517_c0), EC 2.7.1.40
   H+ + Phosphoenolpyruvate + IDP → Pyruvate + ITP  (cytosol)
   Genes: MAHDIM_07585
   KEGG R00724; MetaNetX MNXR103374

15. dATP:pyruvate 2-O-phosphotransferase (rxn00840_c0), EC 2.7.1.40
   H+ + Phosphoenolpyruvate + dADP → Pyruvate + dATP  (cytosol)
   Genes: MAHDIM_07585
   KEGG R01138; MetaNetX MNXR97145

16. dGTP:pyruvate 2-O-phosphotransferase (rxn01354_c0), EC 2.7.1.40
   H+ + Phosphoenolpyruvate + dGDP → Pyruvate + dGTP  (cytosol)
   Genes: MAHDIM_07585
   KEGG R01858; MetaNetX MNXR95613

17. NTP:pyruvate O2-phosphotransferase (rxn01667_c0), EC 2.7.1.40
   H+ + Phosphoenolpyruvate + NDP → Pyruvate + NTP  (cytosol)
   Genes: MAHDIM_07585
   KEGG R02320; MetaNetX MNXR107441